Aminosugar metabolism in Klebsiella pneumoniae VAKPC276
Subsystem of AGORA2 Klebsiella pneumoniae VAKPC276, a genome-scale metabolic model of Klebsiella pneumoniae VAKPC276, version 2.01. It holds 18 reactions and 33 genes.
Reactions are grouped by the subsystem they have in other AGORA2 strains.

1. CDPglucose 4,6-hydro-lyase, EC 4.2.1.45
   CDPglucose => CDP-4-dehydro-6-deoxy-D-glucose + H2O  (cytoplasm)
   Genes: WP_004151699.1 or HK39_RS10205

2. UDPglucosamine 4-epimerase
   UDP-glucosamine <=> UDP-galactosamine  (cytoplasm)
   Genes: HK39_RS10320 or WP_002895150.1

3. UDPgalactopyranose mutase, EC 5.4.99.9
   UDP-D-galactose(2-) => UDP-D-galacto-1,4-furanose  (cytoplasm)
   Genes: HK39_RS17825 or WP_002912364.1

4. Phosphoacetylglucosamine Mutase, EC 5.4.2.3
   N-acetyl-D-glucosamine 6-phosphate(2-) <=> N-Acetyl-D-glucosamine 1-phosphate  (cytoplasm)
   Genes: HK39_RS22730 or WP_004151380.1

5. UDP-N-Acetylglucosamine Diphosphorylase, EC 2.7.7.23
   N-Acetyl-D-glucosamine 1-phosphate + H+ + UTP => Diphosphate + UDP-N-acetyl-alpha-D-glucosamine(2-)  (cytoplasm)
   Genes: (HK39_RS24570 and HK39_RS24570) or WP_002920566.1 or HK39_RS03240

6. UDP-N-acetylglucosamine 2-epimerase, EC 5.1.3.14
   UDP-N-acetyl-alpha-D-glucosamine(2-) <=> UDP-N-acetyl-D-mannosamine  (cytoplasm)
   Genes: HK39_RS06685

7. beta-1,4-N-acetylmannosaminyltransferase, EC 2.4.1.187
   UDP-N-acetyl-D-mannosamine + Undecaprenyl diphospho N-acetyl-glucosamine <=> N-Acetyl-beta-D-mannosaminyl-1,4-N-acetyl-D- glucosaminyldiphosphoundecaprenol + H+ + UDP  (cytoplasm)
   Genes: HK39_RS06305

8. UDP-N-acetyl-D-mannosamine oxidoreductase, EC 1.1.1.336
   H2O + 2 NAD+ + UDP-N-acetyl-D-mannosamine => 3 H+ + 2 NADH + UDP-N-acetyl-D-mannosaminouronate  (cytoplasm)
   Genes: HK39_RS06690 or WP_002883302.1

9. UDP-N-acetyl-D-glucosamine 2-epimerase (Hydrolysis), EC 3.2.1.183, 5.1.3.14, 5.1.3.7
   H2O + UDP-N-acetyl-alpha-D-glucosamine(2-) <=> N-acetyl-D-mannosamine + H+ + UDP  (cytoplasm)
   Genes: HK39_RS06685

10. N-Acetyl-D-Mannosamine Kinase, EC 2.7.1.60
   N-acetyl-D-mannosamine + ATP => N-acetyl-D-mannosamine 6-phosphate(2-) + ADP + H+  (cytoplasm)
   Genes: HK39_RS01330

11. N-acetylmannosamine 6-phosphate epimerase, EC 5.1.3.9
   N-acetyl-D-mannosamine 6-phosphate(2-) <=> N-acetyl-D-glucosamine 6-phosphate(2-)  (cytoplasm)
   Genes: WP_002918463.1 or HK39_RS13315

12. N-Acetylglucosamine-6-Phosphate Deacetylase, EC 3.5.1.25
   N-acetyl-D-glucosamine 6-phosphate(2-) + H2O => Acetate + D-Glucosamine 6-phosphate  (cytoplasm)
   Genes: WP_002894747.1 or HK39_RS04885

13. Glucosamine-6-Phosphate Deaminase, EC 3.5.99.6
   D-Glucosamine 6-phosphate + H2O => D-Fructose 6-phosphate + Ammonium  (cytoplasm)
   Genes: HK39_RS04880 or WP_002894749.1 or WP_004151545.1

14. Glutamine-Fructose-6-Phosphate Transaminase, EC 2.6.1.16
   D-Fructose 6-phosphate + L-glutamine => D-Glucosamine 6-phosphate + L-glutamate  (cytoplasm)
   Genes: HK39_RS12220 or HK39_RS24565 or HK39_RS11650 or HK39_RS11655 or HK39_RS19175

15. N-Acetyl-D-mannosamine 6-phosphate hydrolase
   N-acetyl-D-mannosamine + phosphate <=> N-acetyl-D-mannosamine 6-phosphate(2-) + H2O  (cytoplasm)
   Genes: WP_002911505.1

16. UDP-N-Acetylglucosamine 4-Epimerase, EC 5.1.3.7
   UDP-N-acetyl-alpha-D-glucosamine(2-) <=> UDP-N-acetyl-D-galactosamine(2-)  (cytoplasm)
   Genes: HK39_RS10320 or WP_002895150.1 or HK39_RS10320

17. UDP-N-acetylglucosamine acyltransferase, EC 2.3.1.129
   (R)-3-Hydroxytetradecanoyl-[acyl-carrier protein] + UDP-N-acetyl-alpha-D-glucosamine(2-) <=> acyl carrier protein + UDP-3-O-(3-hydroxytetradecanoyl)-N-acetylglucosamine  (cytoplasm)
   Genes: WP_002889371.1 or HK39_RS07555

18. UDP-N-acetylglucosamine 1-carboxyvinyltransferase (EC 2.5.1.7)
   Phosphoenolpyruvate + UDP-N-acetyl-alpha-D-glucosamine(2-) <=> phosphate + UDP-N-acetyl-3-O-(1-carboxyvinyl)-D-glucosamine  (cytoplasm)
   Genes: WP_002918382.1 or HK39_RS13175

Genes: HK39_RS22730, WP_004151380.1, WP_002894747.1, HK39_RS04885, WP_002918463.1, HK39_RS13315, HK39_RS01330, WP_002911505.1, WP_004151699.1, HK39_RS10205, HK39_RS10320, WP_002895150.1, HK39_RS04880, WP_002894749.1, WP_004151545.1, HK39_RS12220, HK39_RS24565, HK39_RS11650, HK39_RS11655, HK39_RS19175, HK39_RS06305, HK39_RS06690, WP_002883302.1, HK39_RS06685, WP_002889371.1, HK39_RS07555, WP_002918382.1, HK39_RS13175, HK39_RS24570, WP_002920566.1, HK39_RS03240, HK39_RS17825, WP_002912364.1